Aminosugar metabolism in Clostridium sp BNL1100
Subsystem of AGORA2 Clostridium sp BNL1100, a genome-scale metabolic model of Clostridium sp BNL1100, version 2.01. It holds 15 reactions and 22 genes.

1. N-Acetylneuraminate lyase, EC 4.1.3.3
   N-acetylneuraminate => N-acetyl-D-mannosamine + Pyruvate  (cytosol)
   Genes: CLO1100_RS14825

2. N-Acetylglucosamine 2-Epimerase, EC 5.1.3.8
   N-acetyl-D-glucosamine <=> N-acetyl-D-mannosamine  (cytosol)
   Genes: CLO1100_RS18155

3. N-Acetyl-D-Mannosamine Kinase, EC 2.7.1.60
   N-acetyl-D-mannosamine + ATP => N-acetyl-D-mannosamine 6-phosphate(2-) + ADP + H+  (cytosol)
   Genes: CLO1100_RS14860

4. N-acetylmannosamine 6-phosphate epimerase, EC 5.1.3.9
   N-acetyl-D-mannosamine 6-phosphate(2-) <=> N-acetyl-D-glucosamine 6-phosphate(2-)  (cytosol)
   Genes: CLO1100_RS14845

5. N-Acetylglucosamine-6-Phosphate Deacetylase, EC 3.5.1.25
   N-acetyl-D-glucosamine 6-phosphate(2-) + H2O => Acetate + D-Glucosamine 6-phosphate  (cytosol)
   Genes: CLO1100_RS14870

6. Glucosamine-6-Phosphate Deaminase, EC 3.5.99.6
   D-Glucosamine 6-phosphate + H2O => D-Fructose 6-phosphate + Ammonium  (cytosol)
   Genes: (CLO1100_RS14865 or CLO1100_RS15990) or CLO1100_RS15880

7. Glutamine-Fructose-6-Phosphate Transaminase, EC 2.6.1.16
   D-Fructose 6-phosphate + L-glutamine => D-Glucosamine 6-phosphate + L-glutamate  (cytosol)
   Genes: CLO1100_RS13730

8. UDP-N-acetyl-D-glucosamine 2-epimerase (Hydrolysis), EC 3.2.1.183, 5.1.3.14, 5.1.3.7
   H2O + UDP-N-acetyl-alpha-D-glucosamine(2-) <=> N-acetyl-D-mannosamine + H+ + UDP  (cytosol)
   Genes: CLO1100_RS01385

9. Hexosaminidase, EC 3.2.1.52
   N,N-diacetylchitobiose + H2O <=> 2 N-acetyl-D-glucosamine  (cytosol)
   Genes: CLO1100_RS01220

10. UDP-N-Acetylglucosamine Diphosphorylase, EC 2.7.7.23
   N-Acetyl-D-glucosamine 1-phosphate + H+ + UTP => Diphosphate + UDP-N-acetyl-alpha-D-glucosamine(2-)  (cytosol)
   Genes: (CLO1100_RS15905 or CLO1100_RS18425) and (CLO1100_RS18425 or CLO1100_RS15905)

11. UDP-N-acetylglucosamine 2-epimerase, EC 5.1.3.14
   UDP-N-acetyl-alpha-D-glucosamine(2-) <=> UDP-N-acetyl-D-mannosamine  (cytosol)
   Genes: CLO1100_RS01385

12. beta-1,4-N-acetylmannosaminyltransferase, EC 2.4.1.187
   UDP-N-acetyl-D-mannosamine + Undecaprenyl diphospho N-acetyl-glucosamine <=> N-Acetyl-beta-D-mannosaminyl-1,4-N-acetyl-D- glucosaminyldiphosphoundecaprenol + H+ + UDP  (cytosol)
   Genes: CLO1100_RS17835

13. UDP-N-acetyl-D-mannosamine oxidoreductase, EC 1.1.1.336
   H2O + 2 NAD+ + UDP-N-acetyl-D-mannosamine => 3 H+ + 2 NADH + UDP-N-acetyl-D-mannosaminouronate  (cytosol)
   Genes: CLO1100_RS17875

14. UDP-N-Acetylglucosamine 4-Epimerase, EC 5.1.3.7
   UDP-N-acetyl-alpha-D-glucosamine(2-) <=> UDP-N-acetyl-D-galactosamine(2-)  (cytosol)
   Genes: CLO1100_RS01935 or CLO1100_RS10370 or CLO1100_RS05290

15. UDP-N-acetylglucosamine 1-carboxyvinyltransferase (EC 2.5.1.7)
   Phosphoenolpyruvate + UDP-N-acetyl-alpha-D-glucosamine(2-) <=> phosphate + UDP-N-acetyl-3-O-(1-carboxyvinyl)-D-glucosamine  (cytosol)
   Genes: CLO1100_RS01495 or CLO1100_RS19270 or CLO1100_RS11900 or CLO1100_RS11955